A KEGG organism pathway
Organism: Rattus norvegicus (rat) (Eukaryotes > Animals > Mammals > Rodents)
The steps and any description are KEGG's general ones. This genome's genes are matched to them by orthology.

## Reaction sequence 1
Step 1: Glycine => 5-Aminolevulinate. Succinyl-CoA + Glycine <=> 5-Aminolevulinate + CoA + CO2 (R00830, EC 2.3.1.37). Catalysed by 5-aminolevulinate synthase: Alas2 (25748), Alas1 (65155).
Step 2: 5-Aminolevulinate => Porphobilinogen. 2 5-Aminolevulinate <=> Porphobilinogen + 2 H2O (R00036, EC 4.2.1.24). Catalysed by porphobilinogen synthase: Alad (25374).
Step 3: Porphobilinogen => Hydroxymethylbilane. 4 Porphobilinogen + H2O <=> Hydroxymethylbilane + 4 Ammonia (R00084, EC 2.5.1.61). Catalysed by hydroxymethylbilane synthase: Hmbs (25709).
Step 4: Hydroxymethylbilane => Uroporphyrinogen III. Hydroxymethylbilane <=> Uroporphyrinogen III + H2O (R03165, EC 4.2.1.75). Catalysed by uroporphyrinogen-III synthase: Uros (309070).
Step 5: Uroporphyrinogen III => Coproporphyrinogen III. Uroporphyrinogen III <=> Coproporphyrinogen III + 4 CO2 (R03197, EC 4.1.1.37). Catalysed by uroporphyrinogen decarboxylase: Urod (29421).
Step 6: Coproporphyrinogen III => Protoporphyrinogen IX. Coproporphyrinogen III + Oxygen <=> Protoporphyrinogen IX + 2 CO2 + 2 H2O (R03220, EC 1.3.3.3). Catalysed by coproporphyrinogen III oxidase: Cpox (304024).
Step 7: Protoporphyrinogen IX => Protoporphyrin. Protoporphyrinogen IX + 3 Oxygen <=> Protoporphyrin + 3 Hydrogen peroxide (R03222, EC 1.3.3.4). Catalysed by protoporphyrinogen/coproporphyrinogen III oxidase: Ppox (289219).
Step 8: Protoporphyrin => Heme. Protoporphyrin + Fe2+ <=> Heme + 2 H+ (R00310, EC 4.98.1.1). Catalysed by protoporphyrin/coproporphyrin ferrochelatase: Fech (361338).

## Reaction sequence 2
Step 1: L-Tryptophan => L-Formylkynurenine. L-Tryptophan + Oxygen <=> L-Formylkynurenine (R00678, EC 1.13.11.11, 1.13.11.52). Catalysed by tryptophan 2,3-dioxygenase: Tdo2 (64206); indoleamine 2,3-dioxygenase: Ido1 (66029), Ido2 (681319).
Step 2: L-Formylkynurenine => L-Kynurenine. L-Formylkynurenine + H2O <=> Formate + L-Kynurenine (R01959, EC 3.5.1.9). Catalysed by arylformamidase: Afmid (688283).
Step 3: L-Kynurenine => 3-Hydroxy-L-kynurenine. L-Kynurenine + Oxygen + NADPH + H+ <=> 3-Hydroxy-L-kynurenine + NADP+ + H2O (R01960, EC 1.14.13.9). Catalysed by kynurenine 3-monooxygenase: Kmo (59113).
Step 4: 3-Hydroxy-L-kynurenine => 3-Hydroxyanthranilate. 3-Hydroxy-L-kynurenine + H2O <=> 3-Hydroxyanthranilate + L-Alanine (R02668, EC 3.7.1.3). Catalysed by kynureninase: Kynu (116682).
Step 5: 3-Hydroxyanthranilate => 2-Amino-3-carboxymuconate semialdehyde. 3-Hydroxyanthranilate + Oxygen <=> 2-Amino-3-carboxymuconate semialdehyde (R02665, EC 1.13.11.6). Catalysed by 3-hydroxyanthranilate 3,4-dioxygenase: Haao (56823).
Step 6: 2-Amino-3-carboxymuconate semialdehyde => Quinolinate. Quinolinate + H2O <=> 2-Amino-3-carboxymuconate semialdehyde (R04293). Non-enzymatic.
Step 7: Quinolinate => Nicotinate D-ribonucleotide. Nicotinate D-ribonucleotide + Diphosphate + CO2 <=> Quinolinate + 5-Phospho-alpha-D-ribose 1-diphosphate (R03348, EC 2.4.2.19). Catalysed by nicotinate-nucleotide pyrophosphorylase (carboxylating): Qprt (293504).
Step 8: Nicotinate D-ribonucleotide => Deamino-NAD+. ATP + Nicotinate D-ribonucleotide <=> Diphosphate + Deamino-NAD+ (R03005, EC 2.7.7.1, 2.7.7.18). Catalysed by nicotinamide mononucleotide adenylyltransferase: Nmnat2 (289095), Nmnat1 (298653), Nmnat3 (363118).
Step 9: Deamino-NAD+ => NAD+. ATP + Deamino-NAD+ + L-Glutamine + H2O <=> AMP + Diphosphate + NAD+ + L-Glutamate (R00257, EC 6.3.5.1). Catalysed by NAD+ synthase (glutamine-hydrolysing): Nadsyn1 (353255).

## Reaction sequence 3 (genes listed for only part of it)
Step 1: 4-Hydroxybenzoate + all-trans-Polyprenyl diphosphate => 4-Hydroxy-3-polyprenylbenzoate. all-trans-Polyprenyl diphosphate + 4-Hydroxybenzoate <=> 4-Hydroxy-3-polyprenylbenzoate + Diphosphate (R05000, EC 2.5.1.39). Catalysed by 4-hydroxybenzoate polyprenyltransferase: Coq2 (498332).
Step 2: 4-Hydroxy-3-polyprenylbenzoate => 3,4-Dihydroxy-5-polyprenylbenzoate. 4-Hydroxy-3-polyprenylbenzoate + 2 Reduced [2Fe-2S] ferredoxin + Oxygen + 2 H+ <=> 3,4-Dihydroxy-5-polyprenylbenzoate + 2 Oxidized [2Fe-2S] ferredoxin + H2O (R08770, EC 1.14.15.45). Catalysed by 4-hydroxy-3-polyprenylbenzoate 5-hydroxylase / 2-methoxy-6-polyprenylphenol 4-hydroxylase: Coq6 (299195).
Step 3: 3,4-Dihydroxy-5-polyprenylbenzoate => 3-Methoxy-4-hydroxy-5-polyprenylbenzoate. 3,4-Dihydroxy-5-polyprenylbenzoate + S-Adenosyl-L-methionine <=> 3-Methoxy-4-hydroxy-5-polyprenylbenzoate + S-Adenosyl-L-homocysteine (R08771, EC 2.1.1.114). Catalysed by polyprenyldihydroxybenzoate methyltransferase / 3-demethylubiquinol 3-O-methyltransferase: Coq3 (29309).
Step 4: 3-Methoxy-4-hydroxy-5-polyprenylbenzoate => 2-Polyprenyl-6-methoxyphenol. 3-Methoxy-4-hydroxy-5-polyprenylbenzoate <=> 2-Polyprenyl-6-methoxyphenol + CO2 (R08772, EC 4.1.1.130). Catalysed by 4-hydroxy-3-methoxy-5-polyprenylbenzoate decarboxylase: Coq4 (366013).
Step 5: 2-Polyprenyl-6-methoxyphenol => 2-Methoxy-6-all-trans-polyprenyl-1,4-benzoquinol. 2-Polyprenyl-6-methoxyphenol + 2 Reduced [2Fe-2S] ferredoxin + Oxygen + 2 H+ <=> 2-Methoxy-6-all-trans-polyprenyl-1,4-benzoquinol + 2 Oxidized [2Fe-2S] ferredoxin + H2O (R13426, EC 1.14.15.46). Catalysed by 4-hydroxy-3-polyprenylbenzoate 5-hydroxylase / 2-methoxy-6-polyprenylphenol 4-hydroxylase: Coq6.
Step 6: 2-Methoxy-6-all-trans-polyprenyl-1,4-benzoquinol => 5-Methoxy-2-methyl-3-(all-trans-polyprenyl)benzene-1,4-diol. S-Adenosyl-L-methionine + 2-Methoxy-6-all-trans-polyprenyl-1,4-benzoquinol <=> S-Adenosyl-L-homocysteine + 5-Methoxy-2-methyl-3-(all-trans-polyprenyl)benzene-1,4-diol (R09737, EC 2.1.1.201). Catalysed by 2-methoxy-6-polyprenyl-1,4-benzoquinol methylase: Coq5 (304542).
Step 7: 5-Methoxy-2-methyl-3-(all-trans-polyprenyl)benzene-1,4-diol => 2-Polyprenyl-3-methyl-6-methoxy-1,4-benzoquinone. Reaction R13456. No gene is listed for this step.
Step 8: 2-Polyprenyl-3-methyl-6-methoxy-1,4-benzoquinone => 2-Polyprenyl-3-methyl-5-hydroxy-6-methoxy-1,4-benzoquinone. 2-Polyprenyl-3-methyl-6-methoxy-1,4-benzoquinone + NADH + Oxygen <=> 2-Polyprenyl-3-methyl-5-hydroxy-6-methoxy-1,4-benzoquinone + NAD+ + H2O (R13408, EC 1.14.13.253). Catalysed by 3-demethoxyubiquinone 3-hydroxylase (NADH): Coq7 (25249).
Step 9: 2-Polyprenyl-3-methyl-5-hydroxy-6-methoxy-1,4-benzoquinone => Ubiquinone. 2-Polyprenyl-3-methyl-5-hydroxy-6-methoxy-1,4-benzoquinone + S-Adenosyl-L-methionine <=> Ubiquinone + S-Adenosyl-L-homocysteine (R08781, EC 2.1.1.64). Catalysed by polyprenyldihydroxybenzoate methyltransferase / 3-demethylubiquinol 3-O-methyltransferase: Coq3.

## Reaction sequence 4
Step 1: D-Glucose 1-phosphate => UDP-glucose. UTP + D-Glucose 1-phosphate <=> Diphosphate + UDP-glucose (R00289, EC 2.7.7.9). Catalysed by UTP--glucose-1-phosphate uridylyltransferase: Ugp2 (289827).
Step 2: UDP-glucose => UDP-glucuronate. UDP-glucose + H2O + 2 NAD+ <=> UDP-glucuronate + 2 NADH + 2 H+ (R00286, EC 1.1.1.22). Catalysed by UDPglucose 6-dehydrogenase: Ugdh (83472).
Step 3: UDP-glucuronate => beta-D-Glucuronoside. UDP-glucuronate + ROH <=> UDP + beta-D-Glucuronoside (R01383, EC 2.4.1.17). Catalysed by glucuronosyltransferase: Ugt1a6a (113992), 134478834, Ugt1a7c (154516), Ugt1a1 (24861), Ugt2b (24862), Ugt2b15 (266685), Ugt2b1 (286954), Ugt2b7 (286989), Ugt2a3 (289533), Ugt2b37 (29623), Ugt1a8 (301595), Ugt2b34 (305264), Ugt1a2 (396527), Ugt1a3 (396551), Ugt1a9 (396552), Ugt2b34l1 (501907), Ugt1a5 (574523), Ugt2a1 (63867), Ugt2b35 (83808).
Step 4: beta-D-Glucuronoside => D-Glucuronate. H2O + beta-D-Glucuronoside <=> D-Glucuronate + Alcohol (R01478, EC 3.2.1.31). Catalysed by beta-glucuronidase: Gusb (24434).
Step 5: D-Glucuronate => L-Gulonate. L-Gulonate + NADP+ <=> D-Glucuronate + NADPH + H+ (R01481, EC 1.1.1.2). Catalysed by alcohol dehydrogenase (NADP+): Akr1a1 (78959).
Step 6: L-Gulonate => L-Gulono-1,4-lactone. L-Gulono-1,4-lactone + H2O <=> L-Gulonate (R02933, EC 3.1.1.17). Catalysed by gluconolactonase: Rgn (25106).
Step 7: L-Gulono-1,4-lactone => Ascorbate. L-Gulono-1,4-lactone + Oxygen <=> L-xylo-Hexulonolactone + Hydrogen peroxide (R03184, EC 1.1.3.8). Catalysed by L-gulonolactone oxidase: Gulo (60671). Then: Ascorbate <=> L-xylo-Hexulonolactone (R00647). Non-enzymatic. Alternatively: L-Gulono-1,4-lactone + Oxygen <=> Ascorbate + Hydrogen peroxide (R10053, EC 1.1.3.8). Catalysed by L-gulonolactone oxidase: Gulo.

## Reaction sequence 5
Step 1: IMP => N6-(1,2-Dicarboxyethyl)-AMP. GTP + IMP + L-Aspartate <=> GDP + Orthophosphate + N6-(1,2-Dicarboxyethyl)-AMP (R01135, EC 6.3.4.4). Catalysed by adenylosuccinate synthase: Adss2 (289276), Adss1 (684425).
Step 2: N6-(1,2-Dicarboxyethyl)-AMP => AMP. N6-(1,2-Dicarboxyethyl)-AMP <=> Fumarate + AMP (R01083, EC 4.3.2.2). Catalysed by adenylosuccinate lyase: Adsl (315150).
Step 3: AMP => ADP. ATP + AMP <=> 2 ADP (R00127, EC 2.7.4.3). Catalysed by adenylate kinase: Ak1 (24183), Ak2 (24184), Ak4 (29223), 301115, Ak8 (311833), Ak7 (314416), Ak5 (365985), Ak2-ps3 (500039); adenylate kinase: Ak6 (102238592); adenylate/nucleoside-diphosphate kinase: Ak9 (294521). Alternatively: Nucleoside triphosphate + AMP <=> NDP + ADP (R00333, EC 2.7.4.10). Catalysed by nucleoside-triphosphate--adenylate kinase: Ak3 (26956).
Step 4: ADP => ATP. ATP + NDP <=> ADP + Nucleoside triphosphate (R00331, EC 2.7.4.6). Catalysed by nucleoside-diphosphate kinase: Nme7 (171566), Nme1 (191575), Nme6 (58964), Nme4 (685679), Nme2 (83782), Nme3 (85269); adenylate/nucleoside-diphosphate kinase: Ak9.

## Reaction sequence 6
Step 1: UMP <=> UDP. ATP + UMP <=> ADP + UDP (R00158, EC 2.7.4.14). Catalysed by UMP-CMP kinase: Cmpk1 (298410); UMP-CMP kinase 2, mitochondrial: Cmpk2 (314004).
Step 2: UDP <=> UTP. ATP + UDP <=> ADP + UTP (R00156, EC 2.7.4.6). Catalysed by nucleoside-diphosphate kinase: Nme7, Nme1, Nme6, Nme4, Nme2, Nme3; adenylate/nucleoside-diphosphate kinase: Ak9.
Step 3: UTP => CTP. ATP + UTP + Ammonia <=> ADP + Orthophosphate + CTP (R00571, EC 6.3.4.2). Catalysed by CTP synthase: Ctps1 (313560), Ctps2 (619580). Alternatively: ATP + UTP + L-Glutamine + H2O <=> ADP + Orthophosphate + CTP + L-Glutamate (R00573, EC 6.3.4.2). Catalysed by CTP synthase: Ctps1, Ctps2.
Step 4: CTP <=> CDP. ATP + CDP <=> ADP + CTP (R00570, EC 2.7.4.6). Catalysed by nucleoside-diphosphate kinase: Nme7, Nme1, Nme6, Nme4, Nme2, Nme3; adenylate/nucleoside-diphosphate kinase: Ak9.

## Reaction sequence 7
Step 1: Tetrahydrofolate => 5,10-Methylenetetrahydrofolate. 5,10-Methylenetetrahydrofolate + Glycine + H2O <=> Tetrahydrofolate + L-Serine (R00945, EC 2.1.2.1). Catalysed by glycine hydroxymethyltransferase: Shmt1 (287379), Shmt2 (299857).
Step 2: 5,10-Methylenetetrahydrofolate <=> 5,10-Methenyltetrahydrofolate. 5,10-Methylenetetrahydrofolate + NADP+ <=> 5,10-Methenyltetrahydrofolate + NADPH (R01220, EC 1.5.1.5). Catalysed by methylenetetrahydrofolate dehydrogenase (NADP+) / methenyltetrahydrofolate cyclohydrolase / formyltetrahydrofolate synthetase: Mthfd1 (64300), Mthfd1-ps1 (680432). Alternatively: 5,10-Methylenetetrahydrofolate + NAD+ <=> 5,10-Methenyltetrahydrofolate + NADH (R01218, EC 1.5.1.15). Catalysed by methylenetetrahydrofolate dehydrogenase(NAD+) / 5,10-methenyltetrahydrofolate cyclohydrolase: 134479019, Mthfd2l (305248), Mthfd2 (680308).
Step 3: 5,10-Methenyltetrahydrofolate <=> 10-Formyltetrahydrofolate. 5,10-Methenyltetrahydrofolate + H2O <=> 10-Formyltetrahydrofolate + H+ (R01655, EC 3.5.4.9). Catalysed by methylenetetrahydrofolate dehydrogenase (NADP+) / methenyltetrahydrofolate cyclohydrolase / formyltetrahydrofolate synthetase: Mthfd1, Mthfd1-ps1; methylenetetrahydrofolate dehydrogenase(NAD+) / 5,10-methenyltetrahydrofolate cyclohydrolase: 134479019, Mthfd2l, Mthfd2.
Step 4: 10-Formyltetrahydrofolate => Tetrahydrofolate. Tetrahydrofolate + Formate + ATP <=> ADP + Orthophosphate + 10-Formyltetrahydrofolate (R00943, EC 6.3.4.3). Catalysed by methylenetetrahydrofolate dehydrogenase (NADP+) / methenyltetrahydrofolate cyclohydrolase / formyltetrahydrofolate synthetase: Mthfd1, Mthfd1-ps1; monofunctional C1-tetrahydrofolate synthase, mitochondrial: Mthfd1l (361472).

## Reaction sequence 8
Step 1: Pantothenate => D-4'-Phosphopantothenate. ATP + Pantothenate <=> ADP + D-4'-Phosphopantothenate (R03018, EC 2.7.1.33). Catalysed by type II pantothenate kinase: Pank1 (294088), Pank2 (296167), Pank3 (360511).
Step 2: D-4'-Phosphopantothenate => (R)-4'-Phosphopantothenoyl-L-cysteine. ATP + D-4'-Phosphopantothenate + L-Cysteine <=> AMP + Diphosphate + (R)-4'-Phosphopantothenoyl-L-cysteine (R04230, EC 6.3.2.51). Catalysed by phosphopantothenate---cysteine ligase (ATP): Ppcs (298490).
Step 3: (R)-4'-Phosphopantothenoyl-L-cysteine => Pantetheine 4'-phosphate. (R)-4'-Phosphopantothenoyl-L-cysteine <=> Pantetheine 4'-phosphate + CO2 (R03269, EC 4.1.1.36). Catalysed by phosphopantothenoylcysteine decarboxylase: Ppcdc (363069).
Step 4: Pantetheine 4'-phosphate => Dephospho-CoA. ATP + Pantetheine 4'-phosphate <=> Diphosphate + Dephospho-CoA (R03035, EC 2.7.7.3). Catalysed by phosphopantetheine adenylyltransferase / dephospho-CoA kinase: Coasy (287711).
Step 5: Dephospho-CoA => CoA. ATP + Dephospho-CoA <=> ADP + CoA (R00130, EC 2.7.1.24). Catalysed by phosphopantetheine adenylyltransferase / dephospho-CoA kinase: Coasy.

## Reaction sequence 9
Step 1: GTP => (8S)-3',8-Cyclo-7,8-dihydroguanosine 5'-triphosphate. GTP + S-Adenosyl-L-methionine + Reduced acceptor <=> (8S)-3',8-Cyclo-7,8-dihydroguanosine 5'-triphosphate + 5'-Deoxyadenosine + L-Methionine + Acceptor (R09394, EC 4.1.99.22). Catalysed by GTP 3',8-cyclase / cyclic pyranopterin monophosphate synthase: Mocs1 (301221).
Step 2: (8S)-3',8-Cyclo-7,8-dihydroguanosine 5'-triphosphate => Precursor Z. (8S)-3',8-Cyclo-7,8-dihydroguanosine 5'-triphosphate + H2O <=> Precursor Z + Diphosphate (R11372, EC 4.6.1.17). Catalysed by GTP 3',8-cyclase / cyclic pyranopterin monophosphate synthase: Mocs1.
Step 3: Precursor Z => Molybdopterin. Precursor Z + 2 Thiocarboxy-[sulfur-carrier protein] <=> Molybdopterin + 2 Sulfur-carrier protein (R09395, EC 2.8.1.12). Catalysed by molybdopterin synthase catalytic subunit: Mocs2 (294753).
Step 4: Molybdopterin => Adenylated molybdopterin. ATP + Molybdopterin <=> Diphosphate + Adenylated molybdopterin (R09726, EC 2.7.7.75). Catalysed by gephyrin: Gphn (64845).
Step 5: Adenylated molybdopterin => Molybdoenzyme molybdenum cofactor. Adenylated molybdopterin + Molybdate <=> Molybdoenzyme molybdenum cofactor + AMP + H2O (R09735, EC 2.10.1.1). Catalysed by gephyrin: Gphn.

## Reaction sequence 10
Step 1: Octanoyl-[acp] => [Glycine cleavage system H]-N6-octanoyl-L-lysine. Octanoyl-[acp] + Glycine cleavage system H <=> [Glycine cleavage system H]-N6-octanoyl-L-lysine + Acyl-carrier protein (R12428, EC 2.3.1.181). Catalysed by lipoyl(octanoyl) transferase 2: Lipt2 (365314).
Step 2: [Glycine cleavage system H]-N6-octanoyl-L-lysine => Dihydrolipoylprotein. [Glycine cleavage system H]-N6-octanoyl-L-lysine + [Fe-S] cluster scaffold protein carrying a [4Fe-4S]2+ cluster + 2 S-Adenosyl-L-methionine + 2 Reduced [2Fe-2S] ferredoxin + 8 H+ <=> Dihydrolipoylprotein + [Fe-S] cluster scaffold protein + 2 Hydrogen sulfide + 4 Fe2+ + 2 L-Methionine + 2 5'-Deoxyadenosine + 2 Oxidized [2Fe-2S] ferredoxin (R12424, EC 2.8.1.8). Catalysed by lipoyl synthase: Lias (305348).
Step 3: Dihydrolipoylprotein => Enzyme N6-(dihydrolipoyl)lysine. Dihydrolipoylprotein + Lipoyl-carrier protein E2 <=> Glycine cleavage system H + Enzyme N6-(dihydrolipoyl)lysine (R12432, EC 2.3.1.204). Catalysed by lipoyltransferase 1: Lipt1 (316342).

## Reaction sequence 11
Step 1: L-Glutamate => gamma-L-Glutamyl-L-cysteine. ATP + L-Glutamate + L-Cysteine <=> ADP + Orthophosphate + gamma-L-Glutamyl-L-cysteine (R00894, EC 6.3.2.2). Catalysed by glutamate---cysteine ligase catalytic subunit: Gclc (25283); glutamate---cysteine ligase regulatory subunit: Gclm (29739).
Step 2: gamma-L-Glutamyl-L-cysteine => Glutathione. ATP + gamma-L-Glutamyl-L-cysteine + Glycine <=> ADP + Orthophosphate + Glutathione (R00497, EC 6.3.2.3). Catalysed by glutathione synthase: Gss (25458).

## Reaction sequence 12
Step 1: L-Glutamine => Carbamoyl phosphate. 2 ATP + L-Glutamine + HCO3- + H2O <=> 2 ADP + Orthophosphate + L-Glutamate + Carbamoyl phosphate (R00575, EC 6.3.5.5). Catalysed by carbamoyl-phosphate synthase / aspartate carbamoyltransferase / dihydroorotase: Cad (24240).
Step 2: Carbamoyl phosphate => N-Carbamoyl-L-aspartate. Carbamoyl phosphate + L-Aspartate <=> Orthophosphate + N-Carbamoyl-L-aspartate (R01397, EC 2.1.3.2). Catalysed by carbamoyl-phosphate synthase / aspartate carbamoyltransferase / dihydroorotase: Cad.
Step 3: N-Carbamoyl-L-aspartate => (S)-Dihydroorotate. (S)-Dihydroorotate + H2O <=> N-Carbamoyl-L-aspartate (R01993, EC 3.5.2.3). Catalysed by carbamoyl-phosphate synthase / aspartate carbamoyltransferase / dihydroorotase: Cad.
Step 4: (S)-Dihydroorotate => Orotate. (S)-Dihydroorotate + Quinone <=> Orotate + Hydroquinone (R01868, EC 1.3.5.2). Catalysed by dihydroorotate dehydrogenase: Dhodh (65156).
Step 5: Orotate + 5-Phospho-alpha-D-ribose 1-diphosphate => Orotidine 5'-phosphate. Orotidine 5'-phosphate + Diphosphate <=> Orotate + 5-Phospho-alpha-D-ribose 1-diphosphate (R01870, EC 2.4.2.10). Catalysed by uridine monophosphate synthetase: Umps (288051).
Step 6: Orotidine 5'-phosphate => UMP. Orotidine 5'-phosphate <=> UMP + CO2 (R00965, EC 4.1.1.23). Catalysed by uridine monophosphate synthetase: Umps.

## Reaction sequence 13 (genes listed for only part of it)
Step 1: L-Glutamyl-tRNA(Glu) => (S)-4-Amino-5-oxopentanoate. Reaction R04109. No gene is listed for this step.
Step 2: (S)-4-Amino-5-oxopentanoate => 5-Aminolevulinate. Reaction R02272. No gene is listed for this step.
Step 3: 5-Aminolevulinate => Porphobilinogen. Reaction R00036 (Alad), as in step 2 of reaction sequence 1.
Step 4: Porphobilinogen => Hydroxymethylbilane. Reaction R00084 (Hmbs), as in step 3 of reaction sequence 1.
Step 5: Hydroxymethylbilane => Uroporphyrinogen III. Reaction R03165 (Uros), as in step 4 of reaction sequence 1.
Step 6: Uroporphyrinogen III => Coproporphyrinogen III. Reaction R03197 (Urod), as in step 5 of reaction sequence 1.
Step 7: Coproporphyrinogen III => Coproporphyrin III. Coproporphyrinogen III + 3 Oxygen <=> Coproporphyrin III + 3 Hydrogen peroxide (R04178, EC 1.3.3.15). Catalysed by protoporphyrinogen/coproporphyrinogen III oxidase: Ppox.
Step 8: Coproporphyrin III => Fe-coproporphyrin III. Fe-coproporphyrin III + 2 H+ <=> Coproporphyrin III + Fe2+ (R11329, EC 4.99.1.9). Catalysed by protoporphyrin/coproporphyrin ferrochelatase: Fech.
Step 9: Fe-coproporphyrin III => Heme. Reaction R11522. No gene is listed for this step.

## Reaction sequence 14 (genes listed for only part of it)
Step 1: L-Aspartate => Iminoaspartate. L-Aspartate + NAD+ <=> Iminoaspartate + NADH + H+ (R07410, EC 1.4.1.21). Catalysed by aspartate dehydrogenase: Aspdh (292875). Alternatively: L-Aspartate + NADP+ <=> Iminoaspartate + NADPH + H+ (R07407, EC 1.4.1.21). Catalysed by aspartate dehydrogenase: Aspdh.
Step 2: Iminoaspartate => Quinolinate. Reaction R04292. No gene is listed for this step.
Step 3: Quinolinate => Nicotinate D-ribonucleotide. Reaction R03348 (Qprt), as in step 7 of reaction sequence 2.
Step 4: Nicotinate D-ribonucleotide => Deamino-NAD+. Reaction R03005 (Nmnat2, Nmnat1, Nmnat3), as in step 8 of reaction sequence 2.
Step 5: Deamino-NAD+ => NAD+. Reaction R00257 (Nadsyn1), as in step 9 of reaction sequence 2.

## Reaction sequence 15
Step 1: Octanoyl-[acp] => [Lipoyl-carrier protein E2]-N6-octanoyl-L-lysine. Octanoyl-[acp] + Lipoyl-carrier protein E2 <=> [Lipoyl-carrier protein E2]-N6-octanoyl-L-lysine + Acyl-carrier protein (R12427, EC 2.3.1.181). Catalysed by lipoyltransferase 1: Lipt1.
Step 2: [Lipoyl-carrier protein E2]-N6-octanoyl-L-lysine => Enzyme N6-(dihydrolipoyl)lysine. [Lipoyl-carrier protein E2]-N6-octanoyl-L-lysine + [Fe-S] cluster scaffold protein carrying a [4Fe-4S]2+ cluster + 2 S-Adenosyl-L-methionine + 2 Reduced [2Fe-2S] ferredoxin + 8 H+ <=> Enzyme N6-(dihydrolipoyl)lysine + [Fe-S] cluster scaffold protein + 2 Hydrogen sulfide + 4 Fe2+ + 2 L-Methionine + 2 5'-Deoxyadenosine + 2 Oxidized [2Fe-2S] ferredoxin (R12423, EC 2.8.1.8). Catalysed by lipoyl synthase: Lias.
Step 3: From the substrate of step 1: Octanoyl-[acp] => [Glycine cleavage system H]-N6-octanoyl-L-lysine. Reaction R12428 (Lipt2), as in step 1 of reaction sequence 10.
Step 4: [Glycine cleavage system H]-N6-octanoyl-L-lysine => Dihydrolipoylprotein. Reaction R12424 (Lias), as in step 2 of reaction sequence 10.

## Further reactions
- L-Glutamate => L-Glutamyl-tRNA(Glu). tRNA(Glu) + L-Glutamate + ATP <=> L-Glutamyl-tRNA(Glu) + Diphosphate + AMP (R05578, EC 6.1.1.17). Catalysed by glutamyl-tRNA synthetase: Ears2 (361641), Ears2l1 (685245); bifunctional glutamyl/prolyl-tRNA synthetase: Eprs1 (289352).
- Malonyl-[acp] methyl ester => 3-Ketoglutaryl-[acp] methyl ester. Malonyl-[acp] methyl ester + Malonyl-[acyl-carrier protein] <=> 3-Ketoglutaryl-[acp] methyl ester + CO2 + Acyl-carrier protein (R10115, EC 2.3.1.179). Catalysed by 3-oxoacyl-[acyl-carrier-protein] synthase II: Oxsm (289934).
- Glutaryl-[acp] methyl ester => 3-Ketopimeloyl-[acp] methyl ester. Glutaryl-[acp] methyl ester + Malonyl-[acyl-carrier protein] <=> 3-Ketopimeloyl-[acp] methyl ester + CO2 + Acyl-carrier protein (R10119, EC 2.3.1.179). Catalysed by 3-oxoacyl-[acyl-carrier-protein] synthase II: Oxsm.
- Riboflavin => FMN. ATP + Riboflavin <=> ADP + FMN (R00549, EC 2.7.1.26). Catalysed by riboflavin kinase: Rfk-ps3 (311241), Rfk (499328).
- FMN => FAD. ATP + FMN <=> Diphosphate + FAD (R00161, EC 2.7.7.2). Catalysed by FAD synthetase: Flad1 (751787).
- 5-Methoxy-2-methyl-3-(all-trans-polyprenyl)benzene-1,4-diol => 3-Demethylubiquinol. 5-Methoxy-2-methyl-3-(all-trans-polyprenyl)benzene-1,4-diol + Reduced acceptor + Oxygen <=> 3-Demethylubiquinol + Acceptor + H2O (R12067, EC 1.14.99.60). Catalysed by 3-demethoxyubiquinol 3-hydroxylase: Coq7.
- Cob(II)yrinate a,c diamide => Adenosyl cobyrinate a,c diamide. 2 ATP + 2 Cob(II)yrinate a,c diamide + [Reduced NADPH---hemoprotein reductase] <=> 2 Triphosphate + 2 Adenosyl cobyrinate a,c diamide + [Oxidized NADPH---hemoprotein reductase] (R12184, EC 2.5.1.17). Catalysed by cob(I)alamin adenosyltransferase: Mmab (687861).
- D-Fructose 6-phosphate => D-Mannose 6-phosphate. D-Mannose 6-phosphate <=> D-Fructose 6-phosphate (R00772, EC 5.3.1.8). Catalysed by mannose-6-phosphate isomerase: Mpi (300741).
- D-Mannose 6-phosphate <=> D-Mannose 1-phosphate (R01818, EC 5.4.2.8). Catalysed by phosphomannomutase: Pmm1 (300089), Pmm2 (302915).
- D-Mannose 1-phosphate => GDP-mannose. GTP + D-Mannose 1-phosphate <=> Diphosphate + GDP-mannose (R00885, EC 2.7.7.13). Catalysed by mannose-1-phosphate guanylyltransferase: Gmppb (363145), Gmppa (501167).
- Dihydropteroate => Dihydrofolate. ATP + Dihydropteroate + L-Glutamate <=> ADP + Orthophosphate + Dihydrofolate (R02237, EC 6.3.2.17). Catalysed by folylpolyglutamate synthase: Fpgs (687266).
- Dihydrofolate <=> Tetrahydrofolate. Tetrahydrofolate + NAD+ <=> Dihydrofolate + NADH + H+ (R00936, EC 1.5.1.3). Catalysed by dihydrofolate reductase: Dhfr (24312).
- Dihydrofolate <=> Tetrahydrofolate. Tetrahydrofolate + NADP+ <=> Dihydrofolate + NADPH + H+ (R00939, EC 1.5.1.3). Catalysed by dihydrofolate reductase: Dhfr.
- 2-Oxo-3-hydroxy-4-phosphobutanoate <=> O-Phospho-4-hydroxy-L-threonine. O-Phospho-4-hydroxy-L-threonine + 2-Oxoglutarate <=> 2-Oxo-3-hydroxy-4-phosphobutanoate + L-Glutamate (R05085, EC 2.6.1.52). Catalysed by phosphoserine aminotransferase: Psat1 (293820).
- Pyridoxine phosphate => Pyridoxal phosphate. Pyridoxine phosphate + Oxygen <=> Hydrogen peroxide + Pyridoxal phosphate (R00278, EC 1.4.3.5). Catalysed by pyridoxamine 5'-phosphate oxidase: Pnpo (64533).
- Thiamin monophosphate => Thiamine. Thiamin monophosphate + H2O <=> Thiamine + Orthophosphate (R02135, EC 3.1.3.1). Catalysed by alkaline phosphatase: Alpp (100359675), Alpi (24197), Alpl (25586), Alpg (367308), Akp3 (64621).
- Thiamine => Thiamin diphosphate. ATP + Thiamine <=> AMP + Thiamin diphosphate (R00619, EC 2.7.6.2). Catalysed by thiamine pyrophosphokinase: Tpk1 (680668).
- L-Valine <=> 3-Methyl-2-oxobutanoic acid. L-Valine + 2-Oxoglutarate <=> 3-Methyl-2-oxobutanoic acid + L-Glutamate (R01214, EC 2.6.1.42). Catalysed by branched-chain amino acid aminotransferase: Bcat1 (29592), Bcat2 (64203).
- 3-Aminopropanal => beta-Alanine. 3-Aminopropanal + NAD+ + H2O <=> beta-Alanine + NADH + H+ (R00904, EC 1.2.1.3). Catalysed by aldehyde dehydrogenase (NAD+): Aldh2 (29539), Aldh1b1 (298079), Aldh3a2 (65183).
- 7,8-Dihydroneopterin 3'-triphosphate => 7,8-Dihydroneopterin. 7,8-Dihydroneopterin 3'-triphosphate + 3 H2O <=> 7,8-Dihydroneopterin + 3 Orthophosphate (R04620, EC 3.1.3.1). Catalysed by alkaline phosphatase: Alpp, Alpi, Alpl, Alpg, Akp3.
- Phylloquinol => Vitamin K1 epoxide. Gla protein + Vitamin K1 epoxide + H2O <=> Gla protein precursor + Phylloquinol + CO2 + Oxygen (R05144, EC 4.1.1.90). Catalysed by vitamin K-dependent gamma-carboxylase: Ggcx (81716).
- Vitamin K1 epoxide => Phylloquinone. Phylloquinone + Oxidized dithiothreitol + H2O <=> Vitamin K1 epoxide + Dithiothreitol (R03511, EC 1.17.4.4). Catalysed by vitamin-K-epoxide reductase (warfarin-sensitive): Vkorc1 (309004), Vkorc1l1 (399684).
- Phylloquinone => Phylloquinol. Phylloquinone + NADH + H+ <=> Phylloquinol + NAD+ (R03816, EC 1.6.5.2). Catalysed by NAD(P)H dehydrogenase (quinone): Nqo1 (24314).
- Heme => Heme O. Heme + H2O + trans,trans-Farnesyl diphosphate <=> Heme O + Diphosphate (R07411, EC 2.5.1.141). Catalysed by heme o synthase: Cox10 (691853).
- Heme O => Heme A. Heme O + H2O + 2 Acceptor <=> Heme A + 2 Reduced acceptor (R07412, EC 1.17.99.9). Catalysed by heme a synthase: Cox15 (309391).
- GTP => 7,8-Dihydroneopterin 3'-triphosphate. GTP + H2O <=> 7,8-Dihydroneopterin 3'-triphosphate + Formate (R00424, EC 3.5.4.16). Catalysed by GTP cyclohydrolase IA: Gch1 (29244).
- 7,8-Dihydroneopterin 3'-triphosphate => 6-Pyruvoyltetrahydropterin. 7,8-Dihydroneopterin 3'-triphosphate <=> 6-Pyruvoyltetrahydropterin + Triphosphate (R04286, EC 4.2.3.12). Catalysed by 6-pyruvoyltetrahydropterin/6-carboxytetrahydropterin synthase: Pts (29498).
- 6-Pyruvoyltetrahydropterin => Tetrahydrobiopterin. Tetrahydrobiopterin + 2 NADP+ <=> 6-Pyruvoyltetrahydropterin + 2 NADPH + 2 H+ (R08208, EC 1.1.1.153). Catalysed by sepiapterin reductase: Spr (29270).
- Menaquinol => 2,3-Epoxymenaquinone. 2,3-Epoxymenaquinone + Gla protein + H2O <=> Menaquinol + Gla protein precursor + CO2 + Oxygen (R09991, EC 4.1.1.90). Catalysed by vitamin K-dependent gamma-carboxylase: Ggcx.
- 2,3-Epoxymenaquinone => Menaquinone. 2,3-Epoxymenaquinone + Dithiothreitol <=> Menaquinone + Oxidized dithiothreitol + H2O (R09992, EC 1.17.4.4). Catalysed by vitamin-K-epoxide reductase (warfarin-sensitive): Vkorc1, Vkorc1l1.
- Menaquinone => Menaquinol. Menaquinone + H+ + NADH <=> Menaquinol + NAD+ (R02964, EC 1.6.5.2). Catalysed by NAD(P)H dehydrogenase (quinone): Nqo1.
- NAD+ => NADP+. ATP + NAD+ <=> ADP + NADP+ (R00104, EC 2.7.1.23). Catalysed by NAD+ kinase: Nadk (100125370), Nadk2 (365699).
- Dihydrofolate <=> Folate. Dihydrofolate + NAD+ <=> Folate + NADH + H+ (R02235, EC 1.5.1.3). Catalysed by dihydrofolate reductase: Dhfr.
- Folate => Tetrahydrofolate. Tetrahydrofolate + 2 NAD+ <=> Folate + 2 NADH + 2 H+ (R00937, EC 1.5.1.3). Catalysed by dihydrofolate reductase: Dhfr.
- Tetrahydrofolate <=> THF-L-glutamate. ATP + Tetrahydrofolate + L-Glutamate <=> ADP + Orthophosphate + THF-L-glutamate (R00942, EC 6.3.2.17). Catalysed by folylpolyglutamate synthase: Fpgs.
- Folate => Tetrahydrofolate. Tetrahydrofolate + 2 NADP+ <=> Folate + 2 NADPH + 2 H+ (R00940, EC 1.5.1.3). Catalysed by dihydrofolate reductase: Dhfr.
- Dihydrofolate <=> Folate. Dihydrofolate + NADP+ <=> Folate + NADPH + H+ (R02236, EC 1.5.1.3). Catalysed by dihydrofolate reductase: Dhfr.
- Enzyme N6-(dihydrolipoyl)lysine <=> Enzyme N6-(lipoyl)lysine. Enzyme N6-(dihydrolipoyl)lysine + NAD+ <=> Enzyme N6-(lipoyl)lysine + NADH + H+ (R07618, EC 1.8.1.4). Catalysed by dihydrolipoyl dehydrogenase: Dld (298942).
- beta-Carotene => Retinal. beta-Carotene + Oxygen <=> 2 Retinal (R00032, EC 1.13.11.63). Catalysed by beta-carotene 15,15'-dioxygenase: Bco1 (114106).
- Pyridoxal <=> Pyridoxal phosphate. Pyridoxal phosphate + H2O <=> Pyridoxal + Orthophosphate (R00173, EC 3.1.3.74). Catalysed by pyridoxal phosphatase: Pdxp (727679); pyridoxal phosphate phosphatase PHOSPHO2: Phospho2 (295663).
- Pyridoxal <=> Pyridoxal phosphate. ATP + Pyridoxal <=> ADP + Pyridoxal phosphate (R00174, EC 2.7.1.35). Catalysed by pyridoxine kinase: Pdxkl1 (361819), Pdxk (83578).
- L-Methionine => S-Adenosyl-L-methionine. Orthophosphate + Diphosphate + S-Adenosyl-L-methionine <=> ATP + L-Methionine + H2O (R00177, EC 2.5.1.6). Catalysed by S-adenosylmethionine synthetase: Mat2a (171347), Mat1a (25331), Mat2al1 (498211), Mat2b (683630).
- Nicotinate => Nicotinate D-ribonucleotide. Nicotinate D-ribonucleotide + Diphosphate + ADP + Orthophosphate <=> Nicotinate + 5-Phospho-alpha-D-ribose 1-diphosphate + ATP + H2O + H+ (R01724, EC 6.3.4.21). Catalysed by nicotinate phosphoribosyltransferase: Naprt (315085).
- Cob(I)alamin => Cobamide coenzyme. ATP + Cob(I)alamin <=> Triphosphate + Cobamide coenzyme (R01492, EC 2.5.1.17). Catalysed by cob(I)alamin adenosyltransferase: Mmab.
- Pyridoxine <=> Pyridoxine phosphate. ATP + Pyridoxine <=> ADP + Pyridoxine phosphate (R01909, EC 2.7.1.35). Catalysed by pyridoxine kinase: Pdxkl1, Pdxk.
- Pyridoxine <=> Pyridoxine phosphate. Pyridoxine + Orthophosphate <=> Pyridoxine phosphate + H2O (R01911, EC 3.1.3.74). Catalysed by pyridoxal phosphatase: Pdxp; pyridoxal phosphate phosphatase PHOSPHO2: Phospho2.
- Retinol <=> Retinal. Retinol + NAD+ <=> Retinal + NADH + H+ (R02124, EC 1.1.1.105). Catalysed by 17beta-estradiol 17-dehydrogenase / all-trans-retinol dehydrogenase (NAD+) / 3alpha(17beta)-hydroxysteroid dehydrogenase (NAD+): 134479803, Hsd17b6 (286964); all-trans-retinol dehydrogenase (NAD+): Sdr16c5 (297805).
- 3-(4-Hydroxyphenyl)pyruvate => Homogentisate. 3-(4-Hydroxyphenyl)pyruvate + Oxygen <=> Homogentisate + CO2 (R02521, EC 1.13.11.27). Catalysed by 4-hydroxyphenylpyruvate dioxygenase: Hpd (29531).
- L-Cysteine => [Enzyme]-S-sulfanylcysteine. [Enzyme]-cysteine + L-Cysteine <=> [Enzyme]-S-sulfanylcysteine + L-Alanine (R07460, EC 2.8.1.7). Catalysed by cysteine desulfurase: Nfs1 (84594).
- Retinol <=> Retinal. Retinol + NADP+ <=> Retinal + NADPH + H+ (R08379, EC 1.1.1.300). Catalysed by short-chain dehydrogenase/reductase 3: Dhrs3 (313689); retinol dehydrogenase 11: Rdh11 (362757); retinol dehydrogenase 12: Rdh12 (314264); retinol dehydrogenase 13: Rdh13 (361504).
- 7,8-Dihydrobiopterin => Tetrahydrobiopterin. Tetrahydrobiopterin + NADP+ <=> 7,8-Dihydrobiopterin + NADPH + H+ (R11765, EC 1.5.1.3). Catalysed by dihydrofolate reductase: Dhfr.
- THF-polyglutamate <=> THF-polyglutamate. ATP + THF-polyglutamate(n) + L-Glutamate <=> ADP + Orthophosphate + THF-polyglutamate(n+1) (R04241, EC 6.3.2.17). Catalysed by folylpolyglutamate synthase: Fpgs.
- THF-polyglutamate => Tetrahydrofolate. THF-polyglutamate + (n-1) H2O <=> Tetrahydrofolate + (n-1) L-Glutamate (R04242, EC 3.4.19.9). Catalysed by gamma-glutamyl hydrolase: Ggh (25455).

This pathway is Biosynthesis of cofactors - Rattus norvegicus (rat).
KEGG pathway rno01240
Class: Pathway map

## Modules complete in this genome
- Ubiquinone biosynthesis, eukaryotes, 4-hydroxybenzoate + polyprenyl-PP => ubiquinone (M00128)
- Ascorbate biosynthesis, animals, glucose-1P => ascorbate (M00129)
- Adenine ribonucleotide biosynthesis, IMP => ADP,ATP (M00049)
- Pyrimidine ribonucleotide biosynthesis, UMP => UDP/UTP,CDP/CTP (M00052)
- C1-unit interconversion, eukaryotes (M00141)
- Glutathione biosynthesis, glutamate => glutathione (M00118)
- Coenzyme A biosynthesis, pantothenate => CoA (M00120)
- Heme biosynthesis, animals and fungi, glycine => heme (M00868)
- Tetrahydrobiopterin biosynthesis, GTP => BH4 (M00842)
- Lipoic acid biosynthesis, eukaryotes, octanoyl-ACP => dihydrolipoyl-H (M00882)
- Lipoic acid biosynthesis, animals and bacteria, octanoyl-ACP => dihydrolipoyl-H => dihydrolipoyl-E2 (M00883)
- Molybdenum cofactor biosynthesis, GTP => molybdenum cofactor (M00880)
- NAD biosynthesis, tryptophan => quinolinate => NAD (M00912)
